One subsystem of Mergem of Model Exported from COBRA Toolbox translated to bigg (mergem v1.1.0) (felipeg210303/Bacillus_GEMs_Paper), a genome-scale metabolic model of Bacillus subtilis subsp. subtilis str. 168: 5 reactions and 5 genes.
The model file names no subsystems; reactions are grouped by the subsystem or pathway that their identifiers have in BiGG, VMH, KEGG or MetaCyc, so a group may be only a fragment of its pathway.

1. Leucine dehydrogenase (EC 1.4.1.9)
   H2O|Water|HO-|OH-|h2o + L-Leucine|2-Amino-4-methylvaleric acid|(2S)-alpha-2-Amino-4-methylvaleric acid|(2S)-alpha-Leucine|L-leucine|l-leucine + NAD+|NAD|Nicotinamide adenine dinucleotide|DPN|Diphosphopyridine nucleotide|Nadide|Nicotinamideadeninedinucleotide|nad <-> 4-Methyl-2-oxopentanoate|2-Oxoisocaproate|4-methyl-2-oxopentanoate|4MOP|2-ketoisocaproate + H+|h+ + NADH|DPNH|Nicotinamide adenine dinucleotide - reduced|Nicotinamideadeninedinucleotide-reduced|nadh + NH3|Ammonia|Ammonium|NH4+|NH4plus|nh4+  (unknown or cytosol or extracellular)
   Genes: bcd

2. Leucine dehydrogenase (EC 1.4.1.9), EC 1.4.1.23
   H2O|Water|HO-|OH-|h2o + NAD+|NAD|Nicotinamide adenine dinucleotide|DPN|Diphosphopyridine nucleotide|Nadide|Nicotinamideadeninedinucleotide|nad + L-Valine|2-Amino-3-methylbutyric acid|L-valine|l-valine <-> 3-Methyl-2-oxobutanoic acid|3-Methyl-2-oxobutyric acid|3-Methyl-2-oxobutanoate|2-Oxo-3-methylbutanoate|2-Oxoisovalerate|2-Oxoisopentanoate|alpha-Ketovaline|2-Ketovaline|2-Keto-3-methylbutyric acid|3-methyl-2-oxobutanoate|3MOB|2-keto-isovalerate + H+|h+ + NADH|DPNH|Nicotinamide adenine dinucleotide - reduced|Nicotinamideadeninedinucleotide-reduced|nadh + NH3|Ammonia|Ammonium|NH4+|NH4plus|nh4+  (unknown or cytosol or extracellular)
   Genes: bcd

3. Leucine dehydrogenase (EC 1.4.1.9)
   H2O|Water|HO-|OH-|h2o + L-Isoleucine|2-Amino-3-methylvaleric acid|L-isoleucine|l-iso-leucine + NAD+|NAD|Nicotinamide adenine dinucleotide|DPN|Diphosphopyridine nucleotide|Nadide|Nicotinamideadeninedinucleotide|nad <-> (S)-3-Methyl-2-oxopentanoic acid|3-Methyl-2-oxopentanoate|(S)-3-Methyl-2-oxopentanoate|(3S)-3-Methyl-2-oxopentanoic acid|(3S)-3-Methyl-2-oxopentanoate|S-3-Methyl-2-oxopentanoate|3MOP|2-Oxo-3-methylvalerate|3-methyl-2-oxopentanoate|2-keto-3-methylvalerate|2-keto-3-methyl-valerate + H+|h+ + NADH|DPNH|Nicotinamide adenine dinucleotide - reduced|Nicotinamideadeninedinucleotide-reduced|nadh + NH3|Ammonia|Ammonium|NH4+|NH4plus|nh4+  (unknown or cytosol or extracellular)
   Genes: bcd

4. 3-isopropylmalate dehydrogenase (EC 1.1.1.85)
   (2R,3S)-3-Isopropylmalate|3-Isopropylmalate|3-Carboxy-2-hydroxy-4-methylpentanoate|2-D-threo-Hydroxy-3-carboxy-isocaproate|3-isopropylmalate|2-d-threo-hydroxy-3-carboxy-isocaproate + NAD+|NAD|Nicotinamide adenine dinucleotide|DPN|Diphosphopyridine nucleotide|Nadide|Nicotinamideadeninedinucleotide|nad <-> (2S)-2-Isopropyl-3-oxosuccinate|3-Carboxy-4-methyl-2-oxopentanoate|2-Oxo-4-methyl-3-carboxypentanoate|2-isopropyl-3-oxosuccinate + H+|h+ + NADH|DPNH|Nicotinamide adenine dinucleotide - reduced|Nicotinamideadeninedinucleotide-reduced|nadh  (unknown or cytosol or extracellular)
   Genes: leuB

5. pyruvate:2-oxobutanoateacetaldehydetransferase(decarboxylating), EC 2.2.1.6
   2-Oxobutanoate|2-Ketobutyric acid|2-Oxobutyric acid|2-Oxobutyrate|2-Oxobutanoic acid|alpha-Ketobutyric acid|alpha-Ketobutyrate|2-oxobutanoate + H+|h+ + Pyruvate|Pyruvic acid|2-Oxopropanoate|2-Oxopropanoic acid|Pyroracemic acid|pyruvate -> (S)-2-Aceto-2-hydroxybutanoate|(S)-2-Hydroxy-2-ethyl-3-oxobutanoate|S-2-Aceto-2-hydroxybutanoate + CO2|Carbon dioxide|co2  (unknown or cytosol or extracellular)
   Genes: (ilvH and ilvB) or alsS

Subsystem: Valine, leucine, and isoleucine metabolism